Pathway: Selenocompound metabolism - Chlamydia trachomatis L2b/Ams1
KEGG pathway ctrm00450
Organism: Chlamydia trachomatis L2b/Ams1 (Prokaryotes > Bacteria > Chlamydiota > Chlamydia)
Derived from the reference map by orthology, which does not show that the pathway is active here.
Class: Metabolism > Metabolism of other amino acids

Reactions
  L-Selenocysteine => L-Alanine + Hydrogen selenide. L-Selenocysteine + Reduced acceptor <=> Hydrogen selenide + L-Alanine + Acceptor (R03599, EC 4.4.1.16). Catalysed by cysteine desulfurase / selenocysteine lyase: L2BAMS1_00726.
  L-Selenomethionine => Selenomethionyl-tRNA(Met). ATP + L-Selenomethionine + tRNA(Met) <=> AMP + Diphosphate + Selenomethionyl-tRNA(Met) (R04773, EC 6.1.1.10). Catalysed by methionyl-tRNA synthetase: L2BAMS1_00034.
  Selenite => Hydrogen selenide. Hydrogen selenide + 3 NADP+ + 3 H2O <=> Selenite + 3 NADPH + 5 H+ (R03596, EC 1.8.1.9). Catalysed by thioredoxin reductase (NADPH): L2BAMS1_00100.
  Methylselenic acid => Methaneselenol. 2 NADPH + 2 H+ + Methylselenic acid <=> 2 NADP+ + 2 H2O + Methaneselenol (R09372, EC 1.8.1.9). Catalysed by thioredoxin reductase (NADPH): L2BAMS1_00100.
